Lactobacillus plantarum strain TMW 1.277 (Tjmoutinho/Lactobacillus): Ubiquinone and other terpenoid-quinone biosynthesis
Organism: Lactiplantibacillus plantarum
7 reactions and 8 genes.
The model file names no subsystems; reactions are grouped by the subsystem or pathway that their identifiers have in BiGG, VMH, KEGG or MetaCyc, so a group may be only a fragment of its pathway.

- 2-Oxoglutarate + L-Tyrosine <-> L-Glutamate + p-hydroxyphenylpyruvate in the cytosol. L-Tyrosine:2-oxoglutarate aminotransferase (EC 2.6.1.1, 2.6.1.5, 2.6.1.57), encoded by (1590_._470_._peg_._1075 or 1590_._470_._peg_._1173 or 1590_._470_._peg_._1175 or 1590_._470_._peg_._1459 or 1590_._470_._peg_._2251 or 1590_._470_._peg_._2252 or 1590_._470_._peg_._737) or 1590_._470_._peg_._2152.
- 4-Hydroxybenzoate + Farnesylfarnesylgeraniol -> PPi + H+ + 3-Octaprenyl-4-hydroxybenzoate in the cytosol. all-trans-octaprenyl-diphosphate:4-hydroxybenzoate 3-octaprenyltransferase (EC 2.5.1.-, 2.5.1.39), no gene assigned.
- H+ + 3-Octaprenyl-4-hydroxybenzoate -> CO2 + 2-Octaprenylphenol in the cytosol. 3-octaprenyl-4-hydroxybenzoate carboxy-lyase (EC 4.1.1.-), no gene assigned.
- S-Adenosyl-L-methionine + 2-Octaprenyl-6-methoxy-1,4-benzoquinone -> S-Adenosyl-homocysteine + H+ + 2-Octaprenyl-3-methyl-6-methoxy-1,4-benzoquinone in the cytosol. rxn03397_c (EC 2.1.1.201), no gene assigned.
- NADPH + O2 + H+ + 2-Octaprenyl-3-methyl-6-methoxy-1,4-benzoquinone -> H2O + NADP + 2-Octaprenyl-3-methyl-5-hydroxy-6-methoxy-1,4-benzoquinone in the cytosol. 2-Octaprenyl-3-methyl-6-methoxy-1,4-benzoquinone ,NADPH2:oxygen oxidoreductase (EC 1.14.13.-), no gene assigned.
- S-Adenosyl-L-methionine + 2-Octaprenyl-3-methyl-5-hydroxy-6-methoxy-1,4-benzoquinone -> S-Adenosyl-homocysteine + H+ + Ubiquinone-8 in the cytosol. 3-demethylubiquinone-9 3-o-methyltransferase (EC 2.1.1.64), no gene assigned.
- S-Adenosyl-L-methionine + 2-Octaprenyl-6-hydroxyphenol -> S-Adenosyl-homocysteine + H+ + 2-Octaprenyl-6-methoxyphenol in the cytosol. S-adenosyl-L-methionine:3-(all-trans-octaprenyl)benzene-1,2-diol 2-O-methyltransferase (EC 2.1.1.222), no gene assigned.

Genes: 1590_._470_._peg_._1075, 1590_._470_._peg_._1173, 1590_._470_._peg_._1175, 1590_._470_._peg_._1459, 1590_._470_._peg_._2251, 1590_._470_._peg_._2252, 1590_._470_._peg_._737, 1590_._470_._peg_._2152